A KEGG organism pathway
Organism: Paenibacillus sp. FSL R7-0273 (Prokaryotes > Bacteria > Bacilli > Paenibacillus)
Derived from the reference map by orthology, which does not show that the pathway is active here.

Reaction sequence 1
1) GTP => 2,5-Diamino-6-(5-phospho-D-ribosylamino)pyrimidin-4(3H)-one. GTP + 4 H2O <=> Formate + 2,5-Diamino-6-(5-phospho-D-ribosylamino)pyrimidin-4(3H)-one + 2 Orthophosphate (R00425, EC 3.5.4.25). Catalysed by GTP cyclohydrolase II: R70723_14955; 3,4-dihydroxy 2-butanone 4-phosphate synthase / GTP cyclohydrolase II: R70723_21665.
2) 2,5-Diamino-6-(5-phospho-D-ribosylamino)pyrimidin-4(3H)-one => 5-Amino-6-(5'-phosphoribosylamino)uracil. 2,5-Diamino-6-(5-phospho-D-ribosylamino)pyrimidin-4(3H)-one + H2O <=> 5-Amino-6-(5'-phosphoribosylamino)uracil + Ammonia (R03459, EC 3.5.4.26). Catalysed by diaminohydroxyphosphoribosylaminopyrimidine deaminase / 5-amino-6-(5-phosphoribosylamino)uracil reductase: R70723_21675.
3) 5-Amino-6-(5'-phosphoribosylamino)uracil => 5-Amino-6-(5'-phospho-D-ribitylamino)uracil. 5-Amino-6-(5'-phospho-D-ribitylamino)uracil + NADP+ <=> 5-Amino-6-(5'-phosphoribosylamino)uracil + NADPH + H+ (R03458, EC 1.1.1.193). Catalysed by diaminohydroxyphosphoribosylaminopyrimidine deaminase / 5-amino-6-(5-phosphoribosylamino)uracil reductase: R70723_21675.
4) 5-Amino-6-(5'-phospho-D-ribitylamino)uracil => 5-Amino-6-(1-D-ribitylamino)uracil. 5-Amino-6-(5'-phospho-D-ribitylamino)uracil + H2O <=> 5-Amino-6-(1-D-ribitylamino)uracil + Orthophosphate (R07280, EC 3.1.3.104). Catalysed by 5-amino-6-(5-phospho-D-ribitylamino)uracil phosphatase: R70723_27310.
5) New starting compound: D-Ribulose 5-phosphate => L-3,4-Dihydroxybutan-2-one 4-phosphate. D-Ribulose 5-phosphate <=> L-3,4-Dihydroxybutan-2-one 4-phosphate + Formate (R07281, EC 4.1.99.12). Catalysed by 3,4-dihydroxy 2-butanone 4-phosphate synthase / GTP cyclohydrolase II: R70723_21665.
6) 5-Amino-6-(1-D-ribitylamino)uracil + L-3,4-Dihydroxybutan-2-one 4-phosphate => 6,7-Dimethyl-8-(D-ribityl)lumazine. 5-Amino-6-(1-D-ribitylamino)uracil + L-3,4-Dihydroxybutan-2-one 4-phosphate <=> 6,7-Dimethyl-8-(D-ribityl)lumazine + 2 H2O + Orthophosphate (R04457, EC 2.5.1.78). Catalysed by 6,7-dimethyl-8-ribityllumazine synthase: ribH (R70723_21660).
7) 6,7-Dimethyl-8-(D-ribityl)lumazine => Riboflavin. 2 6,7-Dimethyl-8-(D-ribityl)lumazine <=> Riboflavin + 5-Amino-6-(1-D-ribitylamino)uracil (R00066, EC 2.5.1.9). Catalysed by riboflavin synthase: R70723_21670.
8) Riboflavin => FMN. ATP + Riboflavin <=> ADP + FMN (R00549, EC 2.7.1.26). Catalysed by riboflavin kinase / FMN adenylyltransferase: R70723_19370.
9) FMN => FAD. ATP + FMN <=> Diphosphate + FAD (R00161, EC 2.7.7.2). Catalysed by riboflavin kinase / FMN adenylyltransferase: R70723_19370.

Further reactions
FMN => Reduced FMN. Reduced FMN + NAD+ <=> FMN + NADH + H+ (R05705, EC 1.5.1.39). Catalysed by FMN reductase [NAD(P)H]: R70723_27045.
Dimethylallyl phosphate + Reduced FMN => Prenylated FMNH2. Dimethylallyl phosphate + Reduced FMN <=> Prenylated FMNH2 + Orthophosphate (R11225, EC 2.5.1.129). Catalysed by flavin prenyltransferase: R70723_21370, R70723_28140.
FMN => Reduced FMN. Reduced FMN + NADP+ <=> FMN + NADPH + H+ (R05706, EC 1.5.1.38, 1.5.1.39). Catalysed by FMN reductase: R70723_02100; FMN reductase (NADPH): R70723_01800; FMN reductase [NAD(P)H]: R70723_27045.
Dimethylallyl diphosphate => Dimethylallyl phosphate. Dimethylallyl diphosphate + H2O <=> Dimethylallyl phosphate + Orthophosphate (R12896, EC 3.6.1.-). Catalysed by ADP-ribose diphosphatase: R70723_22055.
Prenol => Dimethylallyl phosphate. Prenol + ATP <=> Dimethylallyl phosphate + ADP (R12897, EC 2.7.1.-). Catalysed by hydroxyethylthiazole kinase: R70723_14050.

The pathway described above: Riboflavin metabolism - Paenibacillus sp. FSL R7-0273
KEGG pathway paea00740
Class: Metabolism > Metabolism of cofactors and vitamins

Modules complete in this genome
Riboflavin biosynthesis, plants and bacteria, GTP => riboflavin/FMN/FAD (M00125)
